Glycerophospholipid metabolism in an organism or community that the file does not name
Subsystem of ModelinRefCondition_fad_c (bgoli/cbmpy-dev), a genome-scale metabolic model of an organism or community that the file does not name. It holds 24 reactions.
The model file names no subsystems; reactions are grouped by the subsystem or pathway that their identifiers have in BiGG, VMH, KEGG or MetaCyc, so a group may be only a fragment of its pathway.

1. glycerol-3-phosphate acyltransferase (C16_1) (G3PAT161), EC 2.3.1.15
   cis-hexadec-9-enoyl-[acyl-carrier protein] (n-C16_1) + Glycerol 3-phosphate → acyl carrier protein + 1-hexadec-9-enoyl-sn-glycerol 3-phosphate  (cytosol)

2. 1-hexadec-7-enoyl-sn-glycerol 3-phosphate O-acyltransferase (n-C16_1) (AGPAT161), EC 2.3.1.51
   cis-hexadec-9-enoyl-[acyl-carrier protein] (n-C16_1) + 1-hexadec-9-enoyl-sn-glycerol 3-phosphate → acyl carrier protein + 1,2-dihexadec-9-enoyl-sn-glycerol 3-phosphate  (cytosol)

3. Phosphatidate phosphatase (n-C16_1) (PAPA161)
   H2O + 1,2-dihexadec-9-enoyl-sn-glycerol 3-phosphate → Phosphate + 1,2-Diacyl-sn-glycerol (dihexadec-9-enoyl, n-C16_1)  (cytosol)

4. CDP-diacylglycerol synthetase (n-C16_1) (DASYN161), EC 2.7.7.41
   H+ + 1,2-dihexadec-9-enoyl-sn-glycerol 3-phosphate + CTP → Diphosphate + CDP-1,2-dihexadec-9-enoylglycerol  (cytosol)

5. Phosphatidylglycerol synthase (n-C16_1) (PGSA161), EC 2.7.8.5
   CDP-1,2-dihexadec-9-enoylglycerol + Glycerol 3-phosphate → H+ + CMP + Phosphatidylglycerophosphate (dihexadec-9-enoyl, n-C16_1)  (cytosol)

6. phosphatidylglycerol phosphate phosphatase (n-C16_1) (PGPP161), EC 3.1.3.27
   H2O + Phosphatidylglycerophosphate (dihexadec-9-enoyl, n-C16_1) → Phosphate + Phosphatidylglycerol (dihexadec-9-enoyl, n-C16_1)  (cytosol)

7. glycerol-3-phosphate acyltransferase (C16_0) (G3PAT160), EC 2.3.1.15
   Palmitoyl-ACP (n-C16_0ACP) + Glycerol 3-phosphate → acyl carrier protein + 1-hexadecanoyl-sn-glycerol 3-phosphate  (cytosol)

8. 1-hexadecanoyl-sn-glycerol 3-phosphate O-acyltransferase (n-C16_0) (AGPAT160), EC 2.3.1.51
   Palmitoyl-ACP (n-C16_0ACP) + 1-hexadecanoyl-sn-glycerol 3-phosphate → acyl carrier protein + 1,2-dihexadecanoyl-sn-glycerol 3-phosphate  (cytosol)

9. CDP-diacylglycerol synthetase (n-C16_0) (DASYN160), EC 2.7.7.41
   H+ + 1,2-dihexadecanoyl-sn-glycerol 3-phosphate + CTP → Diphosphate + CDP-1,2-dihexadecanoylglycerol  (cytosol)

10. Phosphatidylglycerol synthase (n-C16_0) (PGSA160), EC 2.7.8.5
   CDP-1,2-dihexadecanoylglycerol + Glycerol 3-phosphate → H+ + CMP + Phosphatidylglycerophosphate (dihexadecanoyl, n-C16_0)  (cytosol)

11. phosphatidylglycerol phosphate phosphatase (n-C16_0) (PGPP160), EC 3.1.3.27
   H2O + Phosphatidylglycerophosphate (dihexadecanoyl, n-C16_0) → Phosphate + Phosphatidylglycerol (dihexadecanoyl, n-C16_0)  (cytosol)

12. Phosphatidate phosphatase (n-C16_0) (PAPA160), EC 3.1.3.4
   H2O + 1,2-dihexadecanoyl-sn-glycerol 3-phosphate → Phosphate + 1,2-Diacyl-sn-glycerol (dihexadecanoyl, n-C16_0)  (cytosol)

13. glycerol-3-phosphate acyltransferase (C18_1) (G3PAT181), EC 2.3.1.15
   cis-octadec-11-enoyl-[acyl-carrier protein] (n-C18_1) + Glycerol 3-phosphate → acyl carrier protein + 1-octadec-11-enoyl-sn-glycerol 3-phosphate  (cytosol)

14. 1-octadec-7-enoyl-sn-glycerol 3-phosphate O-acyltransferase (n-C18_1) (AGPAT181), EC 2.3.1.51
   1-octadec-11-enoyl-sn-glycerol 3-phosphate + cis-octadec-11-enoyl-[acyl-carrier protein] (n-C18_1) → acyl carrier protein + 1,2-dioctadec-11-enoyl-sn-glycerol 3-phosphate  (cytosol)

15. CDP-diacylglycerol synthetase (n-C18_1) (DASYN181), EC 2.7.7.41
   H+ + 1,2-dioctadec-11-enoyl-sn-glycerol 3-phosphate + CTP → Diphosphate + CDP-1,2-dioctadec-11-enoylglycerol  (cytosol)

16. Phosphatidylglycerol synthase (n-C18_1) (PGSA181), EC 2.7.8.5
   CDP-1,2-dioctadec-11-enoylglycerol + Glycerol 3-phosphate → H+ + CMP + Phosphatidylglycerophosphate (dioctadec-11-enoyl, n-C18_1)  (cytosol)

17. phosphatidylglycerol phosphate phosphatase (n-C18_1) (PGPP181), EC 3.1.3.27
   H2O + Phosphatidylglycerophosphate (dioctadec-11-enoyl, n-C18_1) → Phosphate + Phosphatidylglycerol (dioctadec-enoyl, n-C18_1)  (cytosol)

18. Phosphatidate phosphatase (n-C18_1) (PAPA181)
   H2O + 1,2-dioctadec-11-enoyl-sn-glycerol 3-phosphate → Phosphate + 1,2-Diacyl-sn-glycerol (dioctadec-11-enoyl, n-C18_1)  (cytosol)

19. glycerol-3-phosphate acyltransferase (C18_0) (G3PAT180), EC 2.3.1.15
   Octadecanoyl-ACP (n-C18_0ACP) + Glycerol 3-phosphate → acyl carrier protein + 1-octadecanoyl-sn-glycerol 3-phosphate  (cytosol)

20. 1-octadecanoyl-sn-glycerol 3-phosphate O-acyltransferase (n-C18_0) (AGPAT180), EC 2.3.1.51
   1-octadecanoyl-sn-glycerol 3-phosphate + Octadecanoyl-ACP (n-C18_0ACP) → acyl carrier protein + 1,2-dioctadecanoyl-sn-glycerol 3-phosphate  (cytosol)

21. Phosphatidate phosphatase (n-C18_0) (PAPA180)
   H2O + 1,2-dioctadecanoyl-sn-glycerol 3-phosphate → Phosphate + 1,2-Diacyl-sn-glycerol (dioctadecanoyl, n-C18_0)  (cytosol)

22. CDP-diacylglycerol synthetase (n-C18_0) (DASYN180), EC 2.7.7.41
   H+ + 1,2-dioctadecanoyl-sn-glycerol 3-phosphate + CTP → Diphosphate + CDP-1,2-dioctadecanoylglycerol  (cytosol)

23. Phosphatidylglycerol synthase (n-C18_0) (PGSA180), EC 2.7.8.5
   CDP-1,2-dioctadecanoylglycerol + Glycerol 3-phosphate → H+ + CMP + Phosphatidylglycerophosphate (dioctadecanoyl, n-C18_0)  (cytosol)

24. phosphatidylglycerol phosphate phosphatase (n-C18_0) (PGPP180), EC 3.1.3.27
   H2O + Phosphatidylglycerophosphate (dioctadecanoyl, n-C18_0) → Phosphate + Phosphatidylglycerol (dioctadecanoyl, n-C18_0)  (cytosol)